One subsystem of 1316409.3 (emmamglass/Bacterial_Pathogens_GENRE_Database), a genome-scale metabolic model of Streptococcus sp. HSISB1: 6 reactions and 6 genes.
The model file names no subsystems; reactions are grouped by the subsystem or pathway that their identifiers have in BiGG, VMH, KEGG or MetaCyc, so a group may be only a fragment of its pathway.
Gene identifiers with a prefix, such as slu:KE3_1063, appear to be sequence matches in KEGG and can belong to other species.

1. Cytosol Aminopeptidase, EC 3.4.11.1, 3.4.11.2, 3.4.11.23
   R-S-Cysteinylglycine + H2O <=> R-S-Alanine + Glycine  (cytosol)
   Genes: slu:KE3_1063

2. L-cysteinylglycine dipeptidase, EC 3.4.11.1, 3.4.11.2, 3.4.11.23
   Cys-Gly + H2O <=> Glycine + L-Cysteine  (cytosol)
   Genes: slu:KE3_1063

3. Gamma-Glutamylcysteine Synthetase, EC 6.3.2.2
   L-Cysteine + ATP + L-Glutamate => Phosphate + gamma-Glutamylcysteine + ADP + H+  (cytosol)
   Genes: slu:KE3_1920

4. Isocitrate Dehydrogenase (Nadp+), EC 1.1.1.42
   NADP + Isocitrate => NADPH + CO2 + 2-Oxoglutarate  (cytosol)
   Genes: sif:Sinf_0582

5. Glutathione Reductase (Nadph), EC 1.6.4.2, 1.8.1.7
   Oxidized glutathione + NADPH + H+ <=> NADP + 2 GSH  (cytosol)
   Genes: sif:Sinf_1431 or sga:GALLO_1152

6. GLUTATHIONE PEROXIDASE 6, EC 1.11.1.9
   H2O2 + 2 GSH => 2 H2O + Oxidized glutathione  (cytosol)
   Genes: sif:Sinf_1336

Subsystem: Glutathione metabolism